# Folate biosynthesis - Microbacterium sp. RG1
KEGG pathway mice00790
Organism: Microbacterium sp. RG1 (Prokaryotes > Bacteria > Actinomycetota > Microbacterium)
Projected from a reference pathway through KEGG orthologs, so not all of it need apply to this organism.
Only part of this genome's gene assignments is listed here.
Class: Metabolism > Metabolism of cofactors and vitamins

Tetrahydrofolate biosynthesis, GTP => THF (module M00126, partly present)
(1) GTP => Formamidopyrimidine nucleoside triphosphate. GTP + H2O <=> Formamidopyrimidine nucleoside triphosphate (R00428, EC 3.5.4.16). Catalysed by GTP cyclohydrolase IA: EHF32_11170.
(2) Formamidopyrimidine nucleoside triphosphate => 2,5-Diaminopyrimidine nucleoside triphosphate. Formamidopyrimidine nucleoside triphosphate + H2O <=> 2,5-Diaminopyrimidine nucleoside triphosphate + Formate (R05046, EC 3.5.4.16). Catalysed by GTP cyclohydrolase IA: EHF32_11170.
(3) 2,5-Diaminopyrimidine nucleoside triphosphate <=> 2,5-Diamino-6-(5'-triphosphoryl-3',4'-trihydroxy-2'-oxopentyl)-amino-4-oxopyrimidine (R05048, EC 3.5.4.16). Catalysed by GTP cyclohydrolase IA: EHF32_11170.
(4) 2,5-Diamino-6-(5'-triphosphoryl-3',4'-trihydroxy-2'-oxopentyl)-amino-4-oxopyrimidine => 7,8-Dihydroneopterin 3'-triphosphate. 7,8-Dihydroneopterin 3'-triphosphate + H2O <=> 2,5-Diamino-6-(5'-triphosphoryl-3',4'-trihydroxy-2'-oxopentyl)-amino-4-oxopyrimidine (R04639, EC 3.5.4.16). Catalysed by GTP cyclohydrolase IA: EHF32_11170.
(5) 7,8-Dihydroneopterin 3'-triphosphate => Dihydroneopterin phosphate. Reaction R04638.
(6) Dihydroneopterin phosphate => 7,8-Dihydroneopterin. Reaction R04621.
(7) 7,8-Dihydroneopterin => 6-(Hydroxymethyl)-7,8-dihydropterin. 7,8-Dihydroneopterin <=> Glycolaldehyde + 6-(Hydroxymethyl)-7,8-dihydropterin (R03504, EC 4.1.2.25). Catalysed by 7,8-dihydroneopterin aldolase/epimerase/oxygenase: folB (EHF32_11160).
(8) 6-(Hydroxymethyl)-7,8-dihydropterin => 6-Hydroxymethyl-7,8-dihydropterin diphosphate. ATP + 6-(Hydroxymethyl)-7,8-dihydropterin <=> AMP + 6-Hydroxymethyl-7,8-dihydropterin diphosphate (R03503, EC 2.7.6.3). Catalysed by 2-amino-4-hydroxy-6-hydroxymethyldihydropteridine diphosphokinase: folK (EHF32_11155).
(9) From the product of step 7: 6-(Hydroxymethyl)-7,8-dihydropterin => Dihydropteroate. 6-(Hydroxymethyl)-7,8-dihydropterin + 4-Aminobenzoate <=> Dihydropteroate + H2O (R03066, EC 2.5.1.15). Catalysed by dihydropteroate synthase: folP (EHF32_11165).
(10) From the product of step 8: 6-Hydroxymethyl-7,8-dihydropterin diphosphate => Dihydropteroate. 6-Hydroxymethyl-7,8-dihydropterin diphosphate + 4-Aminobenzoate <=> Diphosphate + Dihydropteroate (R03067, EC 2.5.1.15). Catalysed by dihydropteroate synthase: folP.
(11) Dihydropteroate => Dihydrofolate. ATP + Dihydropteroate + L-Glutamate <=> ADP + Orthophosphate + Dihydrofolate (R02237, EC 6.3.2.12, 6.3.2.17). Catalysed by dihydrofolate synthase / folylpolyglutamate synthase: EHF32_03225.
(12) Dihydrofolate <=> Tetrahydrofolate. Reaction R00936 or R00939.

Further reactions
* GTP => 2,5-Diamino-6-(5-phospho-D-ribosylamino)pyrimidin-4(3H)-one. GTP + 4 H2O <=> Formate + 2,5-Diamino-6-(5-phospho-D-ribosylamino)pyrimidin-4(3H)-one + 2 Orthophosphate (R00425, EC 3.5.4.25). Catalysed by 3,4-dihydroxy 2-butanone 4-phosphate synthase / GTP cyclohydrolase II: ribA (EHF32_00545).
* GTP => (8S)-3',8-Cyclo-7,8-dihydroguanosine 5'-triphosphate. GTP + S-Adenosyl-L-methionine + Reduced acceptor <=> (8S)-3',8-Cyclo-7,8-dihydroguanosine 5'-triphosphate + 5'-Deoxyadenosine + L-Methionine + Acceptor (R09394, EC 4.1.99.22). Catalysed by GTP 3',8-cyclase: moaA (EHF32_08530).
* (8S)-3',8-Cyclo-7,8-dihydroguanosine 5'-triphosphate => Precursor Z. (8S)-3',8-Cyclo-7,8-dihydroguanosine 5'-triphosphate + H2O <=> Precursor Z + Diphosphate (R11372, EC 4.6.1.17). Catalysed by cyclic pyranopterin monophosphate synthase: moaC (EHF32_08595).
* 7,8-Dihydroneopterin => 7,8-Dihydroxanthopterin. 7,8-Dihydroneopterin + Oxygen <=> 7,8-Dihydroxanthopterin + Formate + Glycolaldehyde (R11037, EC 1.13.11.81). Catalysed by 7,8-dihydroneopterin aldolase/epimerase/oxygenase: folB.
* 7,8-Dihydroneopterin <=> 7,8-Dihydromonapterin (R11073, EC 5.1.99.8). Catalysed by 7,8-dihydroneopterin aldolase/epimerase/oxygenase: folB.
* Tetrahydrofolate <=> THF-L-glutamate. ATP + Tetrahydrofolate + L-Glutamate <=> ADP + Orthophosphate + THF-L-glutamate (R00942, EC 6.3.2.17). Catalysed by dihydrofolate synthase / folylpolyglutamate synthase: EHF32_03225.
* THF-polyglutamate <=> THF-polyglutamate. ATP + THF-polyglutamate(n) + L-Glutamate <=> ADP + Orthophosphate + THF-polyglutamate(n+1) (R04241, EC 6.3.2.17). Catalysed by dihydrofolate synthase / folylpolyglutamate synthase: EHF32_03225.
